# Nitrogen cycle - Nocardioides daphniae
KEGG pathway ndp01310
Organism: Nocardioides daphniae (Prokaryotes > Bacteria > Actinomycetota > Nocardioides)
Genes are placed on KEGG's reference pathway by orthology. The organism may not use every step.
Class: Pathway map

Dissimilatory nitrate reduction, nitrate => ammonia (module M00530, partly present):
(1) Nitrate => Nitrite. Nitrite + Acceptor + H2O <=> Nitrate + Reduced acceptor (R00798, EC 1.7.99.-). Catalysed by assimilatory nitrate reductase electron transfer subunit: E2C04_16265; nitrate reductase / nitrite oxidoreductase, beta subunit: narH (E2C04_14145); nitrate reductase gamma subunit: narI (E2C04_14135). Alternatively: Nitrate + Hydroquinone <=> Nitrite + Quinone + H2O (R09497, EC 1.7.5.1). Catalysed by nitrate reductase / nitrite oxidoreductase, beta subunit: narH; nitrate reductase gamma subunit: narI.
(2) Nitrite => Ammonia. Ammonia + 3 NAD+ + 2 H2O <=> Nitrite + 3 NADH + 3 H+ (R00787, EC 1.7.1.15). Catalysed by nitrite reductase (NADH) large subunit: nirB (E2C04_16255); nitrite reductase (NADH) small subunit: nirD (E2C04_03560), nirD (E2C04_16250).
